Terpenoid backbone biosynthesis in an organism or community that the file does not name
Subsystem of Eubacterium_rectale_M104_1_fna_assembly_RAST_fbamodel_SEED_model (hzauzqy/Exogenous-Nutrients), a genome-scale metabolic model of an organism or community that the file does not name. It holds 10 reactions and 7 genes.
The model file names no subsystems; reactions are grouped by the subsystem or pathway that their identifiers have in BiGG, VMH, KEGG or MetaCyc, so a group may be only a fragment of its pathway.

1. 1-Deoxy-D-xylulose-5-phosphate isomeroreductase (rxn03958_c0), EC 1.1.1.267
   NADP + 2-C-methyl-D-erythritol4-phosphate <=> H+ + NADPH + 1-deoxy-D-xylulose5-phosphate  (cytosol_0)
   Genes: COBRAProtein281 [Eubacterium_rectale_M104_1.fna_assembly.RAST.CDS.2853]

2. 1-hydroxy-2-methyl-2-(E)-butenyl 4-diphosphate reductase (dmpp) (rxn08352_c0), EC 1.17.1.2
   H+ + NADH + 1-Hydroxy-2-methyl-2-butenyl 4-diphosphate => H2O + NAD + DMAPP  (cytosol_0)
   Genes: COBRAProtein458 [Eubacterium_rectale_M104_1.fna_assembly.RAST.CDS.2771]

3. Dimethylallyl-diphosphate:isopentenyl-diphosphate (rxn01213_c0), EC 2.5.1.1
   Isopentenyldiphosphate + DMAPP => PPi + H+ + Geranyldiphosphate  (cytosol_0)
   Genes: unknown gene

4. Geranyl-diphosphate:isopentenyl-diphosphate geranyltrans-transferase (rxn01466_c0), EC 2.5.1.10
   Isopentenyldiphosphate + Geranyldiphosphate => PPi + H+ + Farnesyldiphosphate  (cytosol_0)
   Genes: COBRAProtein611 [Eubacterium_rectale_M104_1.fna_assembly.RAST.CDS.3199]

5. (2E,6E)-farnesyl-diphosphate:isopentenyl-diphosphate farnesyltranstransferase (adding 4 isopentenyl units) (rxn16108_c0), EC 2.5.1.30
   4 Isopentenyldiphosphate + Farnesyldiphosphate => 4 PPi + 4 H+ + all-trans-Heptaprenyl diphosphate  (cytosol_0)
   Genes: COBRAProtein308 [Eubacterium_rectale_M104_1.fna_assembly.RAST.CDS.2754]

6. CTP: 2-C-Methyl-D-erythritol 4-phosphate cytidylyltransferase (rxn03907_c0), EC 2.7.7.60
   CTP + 2-C-methyl-D-erythritol4-phosphate => PPi + 4--cytidine5-diphospho-2-C-methyl-D-erythritol  (cytosol_0)
   Genes: COBRAProtein547 [Eubacterium_rectale_M104_1.fna_assembly.RAST.CDS.2309]

7. ATP 4 Cytidine 5 diphospho 2 C methyl D erythritol 2 phosphotransferase (rxn03908_c0), EC 2.7.1.148
   ATP + 4--cytidine5-diphospho-2-C-methyl-D-erythritol => H+ + ADP + 2-phospho-4--cytidine5-diphospho-2-C-methyl-D-erythritol  (cytosol_0)
   Genes: COBRAProtein364 [Eubacterium_rectale_M104_1.fna_assembly.RAST.CDS.2184]

8. 2 Phospho 4 cytidine 5 diphospho 2 C methyl D erythritol CMP lyase cyclizing (rxn03910_c0), EC 4.6.1.12
   2-phospho-4--cytidine5-diphospho-2-C-methyl-D-erythritol <=> CMP + 2-C-methyl-D-erythritol2-4-cyclodiphosphate  (cytosol_0)
   Genes: COBRAProtein341 [Eubacterium_rectale_M104_1.fna_assembly.RAST.CDS.1691]

9. isopentenyl-diphosphate:NAD(P)+ oxidoreductase (rxn04113_c0), EC 1.17.1.2
   H+ + NADPH + 1-Hydroxy-2-methyl-2-butenyl 4-diphosphate => H2O + NADP + Isopentenyldiphosphate  (cytosol_0)
   Genes: COBRAProtein458 [Eubacterium_rectale_M104_1.fna_assembly.RAST.CDS.2771]

10. 2E 6E farnesyl diphosphate isopentenyl diphosphate cistransferase adding 8 isopentenyl units (rxn04308_c0), EC 2.5.1.31
   7 Isopentenyldiphosphate + trans,trans,cis-Geranylgeranyl diphosphate => 7 PPi + 7 H+ + Bactoprenyl diphosphate  (cytosol_0)
   Genes: unknown gene

Genes: COBRAProtein281, COBRAProtein341, COBRAProtein364, COBRAProtein458, COBRAProtein547, COBRAProtein611, COBRAProtein308